Pentose phosphate pathway in Helicobacter pylori HLJHP271
Subsystem of AGORA2 Helicobacter pylori HLJHP271, a genome-scale metabolic model of Helicobacter pylori HLJHP271, version 2.01. It holds 20 reactions and 17 genes.
Reactions are grouped by the subsystem they have in other AGORA2 strains.

- D-Arabinose ⇌ D-ribulose in the cytoplasm. arabinose isomerase (EC 5.3.1.3), no gene assigned.
- ATP + D-ribulose ⇌ ADP + H+ + D-ribulose 5-phosphate(2-) in the cytoplasm. D-ribulokinase (reversible) (EC 2.7.1.16, 2.7.1.47), encoded by WP_017282908.1 or B443_RS0104480.
- D-ribulose 5-phosphate(2-) ⇌ D-xylulose 5-phosphate(2-) in the cytoplasm. Ribulose 5-Phosphate 3-Epimerase (EC 5.1.3.1), encoded by WP_017283051.1 or B443_RS0105530.
- H+ + Thiamine diphosphate + D-xylulose 5-phosphate(2-) ⇌ alpha,beta-Dihydroxyethyl-ThDP + Glyceraldehyde 3-phosphate in the cytoplasm. D-xylulose-5-phosphate:thiamin diphosphate glycolaldehydetransferase, encoded by WP_017282719.1.
- Glyceraldehyde 3-phosphate + Sedoheptulose 7-phosphate ⇌ D-Erythrose 4-phosphate + D-Fructose 6-phosphate in the cytoplasm. Transaldolase (EC 2.2.1.2), encoded by 1214222.3.1171_41.peg.
- Sedoheptulose 1,7-bisphosphate ⇌ Dihydroxyacetone phosphate + D-Erythrose 4-phosphate in the cytoplasm. Sedoheptulose 1,7-bisphosphate D-glyceraldehyde-3-phosphate-lyase (EC 4.1.2.13), encoded by B443_RS0104110.
- D-Erythrose 4-phosphate + D-xylulose 5-phosphate(2-) ⇌ D-Fructose 6-phosphate + Glyceraldehyde 3-phosphate in the cytoplasm. Transketolase (EC 2.2.1.1), encoded by 1214222.3.623_42.peg.
- alpha-D-Ribose 5-phosphate + D-xylulose 5-phosphate(2-) ⇌ Glyceraldehyde 3-phosphate + Sedoheptulose 7-phosphate in the cytoplasm. Transketolase (EC 2.2.1.1), encoded by 1214222.3.623_42.peg.
- alpha-D-Ribose 5-phosphate ⇌ D-ribulose 5-phosphate(2-) in the cytoplasm. Ribose-5-Phosphate Isomerase (EC 5.3.1.6), encoded by 1214222.3.420_40.peg.
- beta-D-glucose 6-phosphate + NADP+ ⇌ 6-phospho-D-glucono-1,5-lactone + H+ + NADPH in the cytoplasm. beta-D-Glucose-6-phosphateNADP+ 1-oxoreductase (EC 1.1.1.49), encoded by 1214222.3.1346_46.peg.
- D-Glucose 6-phosphate + NADP+ ⇌ 6-phospho-D-glucono-1,5-lactone + H+ + NADPH in the cytoplasm. Glucose 6-Phosphate Dehydrogenase (EC 1.1.1.363, 1.1.1.49), encoded by 1214222.3.1346_46.peg.
- 6-phospho-D-glucono-1,5-lactone + H2O → 6-Phospho-D-gluconate + H+ in the cytoplasm. 6-Phosphogluconolactonase (EC 3.1.1.31), encoded by 1214222.3.1347_31.peg.
- 6-Phospho-D-gluconate → 2-Dehydro-3-deoxy-D-gluconate 6-phosphate + H2O in the cytoplasm. 6-phosphogluconate dehydratase (EC 4.2.1.12), encoded by 1214222.3.1345_2.peg.
- 2-Dehydro-3-deoxy-D-gluconate 6-phosphate → Glyceraldehyde 3-phosphate + Pyruvate in the cytoplasm. 2-dehydro-3-deoxy-phosphogluconate aldolase (EC 4.1.2.14), no gene assigned.
- D-glucose [periplasm] + H2O [periplasm] + Ubiquinone-8 [cytoplasm] → D-gluconate [periplasm] + H+ [periplasm] + Ubiquinol-8 [cytoplasm]. Glucose dehydrogenase (ubiquinone-8 as acceptor), periplasmatic, no gene assigned.
- ATP + D-gluconate → 6-Phospho-D-gluconate + ADP + H+ in the cytoplasm. gluconokinase (EC 2.7.1.12), no gene assigned.
- Sedoheptulose + ATP ⇌ Sedoheptulose 1-phosphate + ADP + H+ in the cytoplasm. ATP:Sedoheptulose 1-Phosphotransferase (EC 2.7.1.3), encoded by WP_017282487.1.
- alpha-D-Ribose 1-phosphate ⇌ alpha-D-Ribose 5-phosphate in the cytoplasm. Phosphopentomutase (EC 5.4.2.-, 5.4.2.2, 5.4.2.7), encoded by B443_RS0107180 or WP_017283286.1.
- ATP + alpha-D-Ribose 5-phosphate ⇌ AMP + H+ + 5-Phospho-alpha-D-ribose 1-diphosphate in the cytoplasm. Phosphoribosylpyrophosphate Synthetase (EC 2.7.6.1), encoded by B443_RS0101345 or WP_025447867.1.
- 2-Deoxy-D-ribose 1-phosphate ⇌ 2-deoxy-D-ribose 5-phosphate(2-) in the cytoplasm. 2-Deoxy-D-Ribose 1-Phosphate 1, 5-Phosphomutase Ec:5.4.2.7, encoded by B443_RS0107180 or WP_017283286.1.

Genes: 1214222.3.1345_2.peg, B443_RS0104110, 1214222.3.1346_46.peg, WP_017282487.1, 1214222.3.1347_31.peg, B443_RS0107180, WP_017283286.1, B443_RS0101345, WP_025447867.1, WP_017282908.1, B443_RS0104480, WP_017283051.1, B443_RS0105530, 1214222.3.420_40.peg, 1214222.3.1171_41.peg, WP_017282719.1, 1214222.3.623_42.peg